One subsystem of Path2Models BMID000000142418, a genome-scale metabolic model of Helicobacter cetorum (strain ATCC BAA-540 / MIT 99-5656): 1 reaction and 4 genes.
The model assigns no subsystems; reactions are grouped by the KEGG pathway of their KEGG reaction, so a group may be only a fragment of its pathway. Arrows are two-way because the pipeline did not curate directions.

1. Acetyl-CoA:carbon-dioxide ligase (ADP-forming), EC 6.4.1.2
   H(+) + malonyl-CoA(5-) + ADP + phosphate ⇌ acetyl-CoA(4-) + ATP + bicarbonate  (intracellular)
   Genes: HCD_01470 or HCD_02030 or HCD_07495 or HCD_07500

Subsystem: Tetracycline biosynthesis